One subsystem of GCF_009876375.1 (pascalaldo/bigg_models_data), a genome-scale metabolic model of an organism or community that the file does not name: 25 reactions and 2 genes.
The model file names no subsystems; reactions are grouped by the subsystem or pathway that their identifiers have in BiGG, VMH, KEGG or MetaCyc, so a group may be only a fragment of its pathway.

reaction | equation | compartment | EC | gene rule | PMID
CO2 transport via diffusion (extracellular to periplasm) | CO2 [extracellular space] <-> CO2 [periplasm] | several | - | none (spontaneous) | -
Iron (II) transport via diffusion (extracellular to periplasm) | Fe2+ [extracellular space] <-> Fe2+ [periplasm] | several | - | CLOINNGCF_009876375_08305 | -
H2O transport via diffusion (extracellular to periplasm) | H2O [extracellular space] <-> H2O [periplasm] | several | - | none (spontaneous) | -
Methanol transport via diffusion (extracellular to periplasm) | Methanol [extracellular space] <-> Methanol [periplasm] | several | - | none (spontaneous) | -
Magnesium (Mg+2) transport via diffusion (extracellular to periplasm) | Magnesium [extracellular space] <-> Magnesium [periplasm] | several | - | CLOINNGCF_009876375_05750 | -
Ammonia transport via diffusion (extracellular to periplasm) | Ammonium [extracellular space] <-> Ammonium [periplasm] | several | - | none (spontaneous) | -
Oxygen transport via diffusion (extracellular to periplasm) | O2 [extracellular space] <-> O2 [periplasm] | several | - | none (spontaneous) | -
Boundary reactions, extracellular space, both ways: Adenine; 2-Aminoethylphosphonate; N-Acetyl-D-glucosamine(anhydrous)N-Acetylmuramic acid; Cadmium; D-Fructose; D Galactosamine C6H13NO5; Beta D-Galactose; Glycine betaine; Hypoxanthine; Potassium; L-alanine-L-glutamate; 2(alpha-D-Mannosyl)-D-glycerate; D-Mannitol; L-Prolinylglycine; Putrescine; Selenate; Trehalose; Urea.

Subsystem: Transport, Outer Membrane Porin